One subsystem of AGORA2 Streptococcus macedonicus 679, a genome-scale metabolic model of Streptococcus macedonicus 679, version 2.01: 115 reactions and 12 genes.

1. 14-methyl-hexa-decanoyl-ACP[acyl-carrier-protein] transferase, EC 2.3.1.180
   14-methyl-hexa-decanoyl-ACP + Coenzyme A <=> acyl carrier protein + fa12coa,Anteiso-C17:0 CoA Anteisoheptadecanoyl-CoA  (cytosol)
   Genes: SMA679_RS01955

2. 2-methylbutanoyl-CoA[acyl-carrier-protein] transferase, EC 2.3.1.180
   2-methylbutanoyl-CoA(4-) + acyl carrier protein <=> 2-methylbutanoyl-ACP,2-methylbutyryl-ACP + Coenzyme A  (cytosol)
   Genes: SMA679_RS01955

3. 12-methyl-tetra-decanoyl-ACP[acyl-carrier-protein] transferase, EC 2.3.1.180
   12-methyl-tetra-decanoyl-ACP + Coenzyme A <=> acyl carrier protein + fa4coa,Anteiso-C15:0 CoA Anteisopentadecanoyl-CoA  (cytosol)
   Genes: SMA679_RS01955

4. 2-methylpropionyl-CoA[acyl-carrier-protein] transferase, EC 2.3.1.180
   acyl carrier protein + isobutyryl-CoA(4-) <=> 2-methylpropionyl-ACP,isobutyryl-ACP + Coenzyme A  (cytosol)
   Genes: SMA679_RS01955

5. 14-methyl-pentadecanoyl-ACP[acyl-carrier-protein] transferase, EC 2.3.1.180
   14-methyl-pentadecanoyl-ACP + Coenzyme A <=> acyl carrier protein + fa6coa,Iso-C16:0 CoA Isohexadecanoyl-CoA  (cytosol)
   Genes: SMA679_RS01955

6. 15-methyl-hexa-decanoyl-ACP[acyl-carrier-protein] transferase, EC 2.3.1.180
   15-methyl-hexa-decanoyl-ACP + Coenzyme A <=> acyl carrier protein + fa11coa, Iso-C17:0 CoA Isoheptadecanoyl-CoA  (cytosol)
   Genes: SMA679_RS01955

7. 13-methyl-tetra-decanoyl-ACP[acyl-carrier-protein] transferase, EC 2.3.1.180
   13-methyl-tetra-decanoyl-ACP + Coenzyme A <=> acyl carrier protein + fa3coa,Iso-C15:0 CoA Isopentadecanoyl-CoA  (cytosol)
   Genes: SMA679_RS01955

8. 12-methyl-tridecanoyl-ACP[acyl-carrier-protein] transferase, EC 2.3.1.180
   12-methyl-tridecanoyl-ACP + Coenzyme A <=> acyl carrier protein + fa1coa,Iso-C14:0 CoA Isotetradecanoyl-CoA  (cytosol)
   Genes: SMA679_RS01955

9. 3-methylbutanoyl-CoA[acyl-carrier-protein] transferase, EC 2.3.1.180
   acyl carrier protein + Isovaleryl-CoA <=> 3-methylbutanoyl-ACP,isovaleryl-ACP + Coenzyme A  (cytosol)
   Genes: SMA679_RS01955

10. hexadecanoyl-ACP[acyl-carrier-protein] transferase, EC 2.3.1.180
   Coenzyme A + Palmitoyl-ACP (n-C16:0ACP) <=> acyl carrier protein + Palmitoyl-CoA (n-C16:0CoA)  (cytosol)
   Genes: SMA679_RS01955

11. stearyl-ACP[acyl-carrier-protein] transferase, EC 2.3.1.180
   Coenzyme A + Octadecanoyl-ACP (n-C18:0ACP) <=> acyl carrier protein + Stearoyl-CoA (n-C18:0CoA)  (cytosol)
   Genes: SMA679_RS01955

12. tetradecanoyl-ACP[acyl-carrier-protein] transferase, EC 2.3.1.180
   Coenzyme A + Myristoyl-ACP (n-C14:0ACP) <=> acyl carrier protein + Tetradecanoyl-CoA (n-C14:0CoA)  (cytosol)
   Genes: SMA679_RS01955

13. myristoyl-1-acylglycerol-3-phosphate O-acyltransferase, EC 2.3.1.51
   1-tetradecanoyl-sn-glycerol 3-phosphate + Tetradecanoyl-CoA (n-C14:0CoA) => Coenzyme A + 1,2-ditetradecanoyl-sn-glycerol 3-phosphate  (cytosol)
   Genes: SMA679_RS03210

14. CDP-diacylglycerol synthetase (n-C14:0), EC 2.7.7.41
   CTP + proton + 1,2-ditetradecanoyl-sn-glycerol 3-phosphate => CDP-1,2-ditetradecanoylglycerol + Diphosphate  (cytosol)
   Genes: SMA679_RS01430

15. Phosphatidylglycerol synthase (n-C14:0), EC 2.7.8.5
   CDP-1,2-ditetradecanoylglycerol + Glycerol 3-phosphate => CMP + proton + Phosphatidylglycerophosphate (ditetradecanoyl, n-C14:0)  (cytosol)
   Genes: SMA679_RS10630

16. phosphatidylglycerol phosphate phosphatase (n-C14:0), EC 3.1.3.27
   Water + Phosphatidylglycerophosphate (ditetradecanoyl, n-C14:0) => Phosphatidylglycerol (ditetradecanoyl, n-C14:0) + hydrogenphosphate  (cytosol)
   Genes: SMA679_RS09215

17. myristoyl-cardiolipin synthase, EC 2.7.8.-
   2 Phosphatidylglycerol (ditetradecanoyl, n-C14:0) <=> cardiolipin (tetratetradecanoyl, n-C14:0) + Glycerol  (cytosol)
   Genes: SMA679_RS05070

18. palmitoyl-cardiolipin synthase, EC 2.7.8.-
   2 Phosphatidylglycerol (dihexadecanoyl, n-C16:0) <=> cardiolipin (tetrahexadecanoyl, n-C16:0) + Glycerol  (cytosol)
   Genes: SMA679_RS05070

19. stearoyl-cardiolipin synthase, EC 2.7.8.-
   2 Phosphatidylglycerol (dioctadecanoyl, n-C18:0) <=> cardiolipin (tetraoctadecanoyl, n-C18:0) + Glycerol  (cytosol)
   Genes: SMA679_RS05070

20. anteisopentadecanoyl-cardiolipin synthase, EC 2.7.8.-
   2 Phosphatidylglycerol (12-methyl-tetradecanoyl, anteiso-C15) <=> cardiolipin (12-methyl-tetradecanoyl, anteiso-C15) + Glycerol  (cytosol)
   Genes: SMA679_RS05070

21. anteisoheptadecanoyl-cardiolipin synthase, EC 2.7.8.-
   2 Phosphatidylglycerol (14-methyl-hexadecanoyl, anteiso-C17) <=> cardiolipin (14-methyl-hexadecanoyl, anteiso-C17) + Glycerol  (cytosol)
   Genes: SMA679_RS05070

22. isotetradecanoyl-cardiolipin synthase, EC 2.7.8.-
   2 Phosphatidylglycerol (12-methyltridecanoyl, iso-C14) <=> cardiolipin (12-methyl-tridecanoyl, iso-C14) + Glycerol  (cytosol)
   Genes: SMA679_RS05070

23. isopentadecanoyl-cardiolipin synthase, EC 2.7.8.-
   2 Phosphatidylglycerol (13-methyltetradecanoyl, iso-C15) <=> cardiolipin (13-methyl-tetradecanoyl, iso-C15) + Glycerol  (cytosol)
   Genes: SMA679_RS05070

24. isohexadecanoyl-cardiolipin synthase, EC 2.7.8.-
   2 Phosphatidylglycerol (14-methylpentadecanoyl, iso-C16) <=> cardiolipin (14-methyl-pentadecanoyl, iso-C16) + Glycerol  (cytosol)
   Genes: SMA679_RS05070

25. isoheptadecanoyl-cardiolipin synthase, EC 2.7.8.-
   2 Phosphatidylglycerol (15-methyl-hexadecanoyl, iso-C17) <=> cardiolipin (15-methyl-hexadecanoyl, iso-C17) + Glycerol  (cytosol)
   Genes: SMA679_RS05070

26. stearoyl-1-acylglycerol-3-phosphate O-acyltransferase, EC 2.3.1.51
   1-octadecanoyl-sn-glycerol 3-phosphate + Stearoyl-CoA (n-C18:0CoA) => Coenzyme A + 1,2-dioctadecanoyl-sn-glycerol 3-phosphate  (cytosol)
   Genes: SMA679_RS03210

27. CDP-diacylglycerol synthetase (n-C18:0), EC 2.7.7.41
   CTP + proton + 1,2-dioctadecanoyl-sn-glycerol 3-phosphate => CDP-1,2-dioctadecanoylglycerol + Diphosphate  (cytosol)
   Genes: SMA679_RS01430

28. Phosphatidylglycerol synthase (n-C18:0), EC 2.7.8.5
   CDP-1,2-dioctadecanoylglycerol + Glycerol 3-phosphate => CMP + proton + Phosphatidylglycerophosphate (dioctadecanoyl, n-C18:0)  (cytosol)
   Genes: SMA679_RS10630

29. phosphatidylglycerol phosphate phosphatase (n-C18:0), EC 3.1.3.27
   Water + Phosphatidylglycerophosphate (dioctadecanoyl, n-C18:0) => Phosphatidylglycerol (dioctadecanoyl, n-C18:0) + hydrogenphosphate  (cytosol)
   Genes: SMA679_RS09215

30. Phosphatidylserine syntase (n-C18:0), EC 2.7.8.8
   CDP-1,2-dioctadecanoylglycerol + L-serine => CMP + proton + phosphatidylserine (dioctadecanoyl, n-C18:0)  (cytosol)

31. Phosphatidylserine decarboxylase (n-C18:0), EC 4.1.1.65
   proton + phosphatidylserine (dioctadecanoyl, n-C18:0) => Carbon dioxide + phosphatidylethanolamine (dioctadecanoyl, n-C18:0)  (cytosol)

32. palmitoyl-1-acylglycerol-3-phosphate O-acyltransferase, EC 2.3.1.51
   1-hexadecanoyl-sn-glycerol 3-phosphate + Palmitoyl-CoA (n-C16:0CoA) => Coenzyme A + 1,2-dihexadecanoyl-sn-glycerol 3-phosphate  (cytosol)
   Genes: SMA679_RS03210

33. CDP-diacylglycerol synthetase (n-C16:0), EC 2.7.7.41
   CTP + proton + 1,2-dihexadecanoyl-sn-glycerol 3-phosphate => CDP-1,2-dihexadecanoylglycerol + Diphosphate  (cytosol)
   Genes: SMA679_RS01430

34. Phosphatidylglycerol synthase (n-C16:0), EC 2.7.8.5
   CDP-1,2-dihexadecanoylglycerol + Glycerol 3-phosphate => CMP + proton + Phosphatidylglycerophosphate (dihexadecanoyl, n-C16:0)  (cytosol)
   Genes: SMA679_RS10630

35. phosphatidylglycerol phosphate phosphatase (n-C16:0), EC 3.1.3.27
   Water + Phosphatidylglycerophosphate (dihexadecanoyl, n-C16:0) => Phosphatidylglycerol (dihexadecanoyl, n-C16:0) + hydrogenphosphate  (cytosol)
   Genes: SMA679_RS09215

36. isotetradecanoyl-1-acylglycerol-3-phosphate O-acyltransferase, EC 2.3.1.51
   1-isotetradecanoyl-sn-glycerol 3-phosphate (12-methyl-tridecanoyl, iso-C14) + fa1coa,Iso-C14:0 CoA Isotetradecanoyl-CoA => Coenzyme A + proton + 1,2-diisotetradecanoyl-sn-glycerol 3-phosphate (12-methyl-tridecanoyl, iso-C14)  (cytosol)
   Genes: SMA679_RS03210

37. isotetradecanoyl-phosphatidate cytidylyltransferase, EC 2.7.7.41
   CTP + proton + 1,2-diisotetradecanoyl-sn-glycerol 3-phosphate (12-methyl-tridecanoyl, iso-C14) => CDP-1,2-diisotetradecanoylglycerol (12-methyl-tridecanoyl, iso-C14) + Diphosphate  (cytosol)
   Genes: SMA679_RS01430

38. isotetradecanoyl-CDPdiacylglycerolsn-glycerol-3-phosphate 3-phosphatidyltransferase, EC 2.7.8.5
   CDP-1,2-diisotetradecanoylglycerol (12-methyl-tridecanoyl, iso-C14) + Glycerol 3-phosphate => CMP + proton + Phosphatidylglycerophosphate (12-methyltridecanoyl, iso-C14)  (cytosol)
   Genes: SMA679_RS10630

39. isotetradecanoyl-Phosphatidylglycerophosphate phosphohydrolase, EC 3.1.3.27
   Water + Phosphatidylglycerophosphate (12-methyltridecanoyl, iso-C14) => Phosphatidylglycerol (12-methyltridecanoyl, iso-C14) + hydrogenphosphate  (cytosol)
   Genes: SMA679_RS09215

40. isotetradecanoyl-glycerol-3-phosphate O-acyltransferase, EC 2.3.1.15
   Glycerol 3-phosphate + proton + fa1coa,Iso-C14:0 CoA Isotetradecanoyl-CoA => 1-isotetradecanoyl-sn-glycerol 3-phosphate (12-methyl-tridecanoyl, iso-C14) + Coenzyme A  (cytosol)
   Genes: SMA679_RS04450 and SMA679_RS00225

41. isopentadecanoyl-1-acylglycerol-3-phosphate O-acyltransferase, EC 2.3.1.51
   1-isopentadecanoyl-sn-glycerol 3-phosphate (13-methyl-tetradecanoyl, iso-C15) + fa3coa,Iso-C15:0 CoA Isopentadecanoyl-CoA => Coenzyme A + proton + 1,2-diisopentadecanoyl-sn-glycerol 3-phosphate (13-methyl-tetradecanoyl, iso-C15)  (cytosol)
   Genes: SMA679_RS03210

42. isopentadecanoyl-phosphatidate cytidylyltransferase, EC 2.7.7.41
   CTP + proton + 1,2-diisopentadecanoyl-sn-glycerol 3-phosphate (13-methyl-tetradecanoyl, iso-C15) => CDP-1,2-diisopentadecanoylglycerol (13-methyl-tetradecanoyl, iso-C15) + Diphosphate  (cytosol)
   Genes: SMA679_RS01430

43. isopentadecanoyl-CDPdiacylglycerolsn-glycerol-3-phosphate 3-phosphatidyltransferase, EC 2.7.8.5
   CDP-1,2-diisopentadecanoylglycerol (13-methyl-tetradecanoyl, iso-C15) + Glycerol 3-phosphate => CMP + proton + Phosphatidylglycerophosphate (13-methyltetradecanoyl, iso-C15)  (cytosol)
   Genes: SMA679_RS10630

44. isopentadecanoyl-Phosphatidylglycerophosphate phosphohydrolase, EC 3.1.3.27
   Water + Phosphatidylglycerophosphate (13-methyltetradecanoyl, iso-C15) => Phosphatidylglycerol (13-methyltetradecanoyl, iso-C15) + hydrogenphosphate  (cytosol)
   Genes: SMA679_RS09215

45. isopentadecanoyl-glycerol-3-phosphate O-acyltransferase, EC 2.3.1.15
   Glycerol 3-phosphate + proton + fa3coa,Iso-C15:0 CoA Isopentadecanoyl-CoA => 1-isopentadecanoyl-sn-glycerol 3-phosphate (13-methyl-tetradecanoyl, iso-C15) + Coenzyme A  (cytosol)
   Genes: SMA679_RS00225 and SMA679_RS04450

46. isoheptadecanoyl-1-acylglycerol-3-phosphate O-acyltransferase, EC 2.3.1.51
   1-isoheptadecanoyl-sn-glycerol 3-phosphate (15-methyl-hexadecanoyl, iso-C17) + fa11coa, Iso-C17:0 CoA Isoheptadecanoyl-CoA => Coenzyme A + 1,2-diisoheptadecanoyl-sn-glycerol 3-phosphate (15-methyl-hexadecanoyl, iso-C17)  (cytosol)
   Genes: SMA679_RS03210

47. isoheptadecanoyl-phosphatidate cytidylyltransferase, EC 2.7.7.41
   CTP + proton + 1,2-diisoheptadecanoyl-sn-glycerol 3-phosphate (15-methyl-hexadecanoyl, iso-C17) => CDP-1,2-diisoheptadecanoylglycerol (15-methyl-hexadecanoyl, iso-C17) + Diphosphate  (cytosol)
   Genes: SMA679_RS01430

48. isoheptadecanoyl-CDPdiacylglycerolsn-glycerol-3-phosphate 3-phosphatidyltransferase, EC 2.7.8.5
   CDP-1,2-diisoheptadecanoylglycerol (15-methyl-hexadecanoyl, iso-C17) + Glycerol 3-phosphate => CMP + proton + Phosphatidylglycerophosphate (15-methyl-hexadecanoyl, iso-C17)  (cytosol)
   Genes: SMA679_RS10630

49. isoheptadecanoyl-Phosphatidylglycerophosphate phosphohydrolase, EC 3.1.3.27
   Water + Phosphatidylglycerophosphate (15-methyl-hexadecanoyl, iso-C17) => Phosphatidylglycerol (15-methyl-hexadecanoyl, iso-C17) + hydrogenphosphate  (cytosol)
   Genes: SMA679_RS09215

50. isoheptadecanoyl-CDPdiacylglycerol-serine O-phosphatidyltransferase, EC 2.7.8.8
   CDP-1,2-diisoheptadecanoylglycerol (15-methyl-hexadecanoyl, iso-C17) + L-serine => CMP + proton + Phosphatidylserine (15-methyl-hexadecanoyl, iso-C17)  (cytosol)

51. isoheptadecanoyl-phosphatidylserine decarboxylase, EC 4.1.1.65
   proton + Phosphatidylserine (15-methyl-hexadecanoyl, iso-C17) => Carbon dioxide + Phosphatidylethanolamine (15-methyl-hexadecanoyl, iso-C17)  (cytosol)

52. isoheptadecanoyl-glycerol-3-phosphate O-acyltransferase, EC 2.3.1.15
   Glycerol 3-phosphate + fa11coa, Iso-C17:0 CoA Isoheptadecanoyl-CoA => 1-isoheptadecanoyl-sn-glycerol 3-phosphate (15-methyl-hexadecanoyl, iso-C17) + Coenzyme A  (cytosol)
   Genes: SMA679_RS04450 and SMA679_RS00225

53. isohexadecanoyl-1-acylglycerol-3-phosphate O-acyltransferase, EC 2.3.1.51
   1-isohexadecanoyl-sn-glycerol 3-phosphate (14-methyl-pentadecanoyl, iso-C16) + fa6coa,Iso-C16:0 CoA Isohexadecanoyl-CoA => Coenzyme A + proton + 1,2-diisohexadecanoyl-sn-glycerol 3-phosphate (14-methyl-pentadecanoyl, iso-C16)  (cytosol)
   Genes: SMA679_RS03210

54. isohexadecanoyl-phosphatidate cytidylyltransferase, EC 2.7.7.41
   CTP + proton + 1,2-diisohexadecanoyl-sn-glycerol 3-phosphate (14-methyl-pentadecanoyl, iso-C16) => CDP-1,2-diisohexadecanoylglycerol (14-methyl-pentadecanoyl, iso-C16) + Diphosphate  (cytosol)
   Genes: SMA679_RS01430

55. isohexadecanoyl-CDPdiacylglycerolsn-glycerol-3-phosphate 3-phosphatidyltransferase, EC 2.7.8.5
   CDP-1,2-diisohexadecanoylglycerol (14-methyl-pentadecanoyl, iso-C16) + Glycerol 3-phosphate => CMP + proton + Phosphatidylglycerophosphate (14-methylpentadecanoyl, iso-C16)  (cytosol)
   Genes: SMA679_RS10630

56. isohexadecanoyl-Phosphatidylglycerophosphate phosphohydrolase, EC 3.1.3.27
   Water + Phosphatidylglycerophosphate (14-methylpentadecanoyl, iso-C16) => Phosphatidylglycerol (14-methylpentadecanoyl, iso-C16) + hydrogenphosphate  (cytosol)
   Genes: SMA679_RS09215

57. isohexadecanoyl-glycerol-3-phosphate O-acyltransferase, EC 2.3.1.15
   Glycerol 3-phosphate + proton + fa6coa,Iso-C16:0 CoA Isohexadecanoyl-CoA => 1-isohexadecanoyl-sn-glycerol 3-phosphate (14-methyl-pentadecanoyl, iso-C16) + Coenzyme A  (cytosol)
   Genes: SMA679_RS04450 and SMA679_RS00225

58. anteisopentadecanoyl-1-acylglycerol-3-phosphate O-acyltransferase, EC 2.3.1.51
   1-anteisopentadecanoyl-sn-glycerol 3-phosphate (12-methyl-tetradecanoyl, anteiso-C15) + fa4coa,Anteiso-C15:0 CoA Anteisopentadecanoyl-CoA => Coenzyme A + proton + 1,2-dianteisopentadecanoyl-sn-glycerol 3-phosphate (12-methyl-tetradecanoyl, anteiso-C15)  (cytosol)
   Genes: SMA679_RS03210

59. anteisopentadecanoyl-phosphatidate cytidylyltransferase, EC 2.7.7.41
   CTP + proton + 1,2-dianteisopentadecanoyl-sn-glycerol 3-phosphate (12-methyl-tetradecanoyl, anteiso-C15) => CDP-1,2-dianteisopentadecanoylglycerol (12-methyl-tetradecanoyl, anteiso-C15) + Diphosphate  (cytosol)
   Genes: SMA679_RS01430

60. anteisopentadecanoyl-CDPdiacylglycerolsn-glycerol-3-phosphate 3-phosphatidyltransferase, EC 2.7.8.5
   CDP-1,2-dianteisopentadecanoylglycerol (12-methyl-tetradecanoyl, anteiso-C15) + Glycerol 3-phosphate => CMP + proton + Phosphatidylglycerophosphate (12-methyl-tetradecanoyl, anteiso-C15)  (cytosol)
   Genes: SMA679_RS10630

61. anteisopentadecanoyl-Phosphatidylglycerophosphate phosphohydrolase, EC 3.1.3.27
   Water + Phosphatidylglycerophosphate (12-methyl-tetradecanoyl, anteiso-C15) => Phosphatidylglycerol (12-methyl-tetradecanoyl, anteiso-C15) + hydrogenphosphate  (cytosol)
   Genes: SMA679_RS09215

62. anteisopentadecanoyl-glycerol-3-phosphate O-acyltransferase, EC 2.3.1.15
   fa4coa,Anteiso-C15:0 CoA Anteisopentadecanoyl-CoA + Glycerol 3-phosphate + proton => 1-anteisopentadecanoyl-sn-glycerol 3-phosphate (12-methyl-tetradecanoyl, anteiso-C15) + Coenzyme A  (cytosol)
   Genes: SMA679_RS00225 and SMA679_RS04450

63. anteisoheptadecanoyl-1-acylglycerol-3-phosphate O-acyltransferase, EC 2.3.1.51
   1-anteisoheptadecanoyl-sn-glycerol 3-phosphate (14-methyl-hexadecanoyl, anteiso-C17) + fa12coa,Anteiso-C17:0 CoA Anteisoheptadecanoyl-CoA => Coenzyme A + 1,2-dianteisoheptadecanoyl-sn-glycerol 3-phosphate (14-methyl-hexadecanoyl, anteiso-C17)  (cytosol)
   Genes: SMA679_RS03210

64. anteisoheptadecanoyl-phosphatidate cytidylyltransferase, EC 2.7.7.41
   CTP + proton + 1,2-dianteisoheptadecanoyl-sn-glycerol 3-phosphate (14-methyl-hexadecanoyl, anteiso-C17) => CDP-1,2-dianteisoheptadecanoylglycerol (14-methyl-hexadecanoyl, anteiso-C17) + Diphosphate  (cytosol)
   Genes: SMA679_RS01430

65. anteisoheptadecanoyl-CDPdiacylglycerolsn-glycerol-3-phosphate 3-phosphatidyltransferase, EC 2.7.8.5
   CDP-1,2-dianteisoheptadecanoylglycerol (14-methyl-hexadecanoyl, anteiso-C17) + Glycerol 3-phosphate => CMP + proton + Phosphatidylglycerophosphate (14-methyl-hexadecanoyl, anteiso-C17)  (cytosol)
   Genes: SMA679_RS10630

66. anteisoheptadecanoyl-Phosphatidylglycerophosphate phosphohydrolase, EC 3.1.3.27
   Water + Phosphatidylglycerophosphate (14-methyl-hexadecanoyl, anteiso-C17) => Phosphatidylglycerol (14-methyl-hexadecanoyl, anteiso-C17) + hydrogenphosphate  (cytosol)
   Genes: SMA679_RS09215

67. anteisoheptadecanoyl-CDPdiacylglycerol-serine O-phosphatidyltransferase, EC 2.7.8.8
   CDP-1,2-dianteisoheptadecanoylglycerol (14-methyl-hexadecanoyl, anteiso-C17) + L-serine => CMP + proton + Phosphatidylserine (14-methyl-hexadecanoyl, anteiso-C17)  (cytosol)

68. anteisoheptadecanoyl-phosphatidylserine decarboxylase, EC 4.1.1.65
   proton + Phosphatidylserine (14-methyl-hexadecanoyl, anteiso-C17) => Carbon dioxide + Phosphatidylethanolamine (14-methyl-hexadecanoyl, anteiso-C17)  (cytosol)

69. anteisoheptadecanoyl-glycerol-3-phosphate O-acyltransferase, EC 2.3.1.15
   fa12coa,Anteiso-C17:0 CoA Anteisoheptadecanoyl-CoA + Glycerol 3-phosphate => 1-anteisoheptadecanoyl-sn-glycerol 3-phosphate (14-methyl-hexadecanoyl, anteiso-C17) + Coenzyme A  (cytosol)
   Genes: SMA679_RS04450 and SMA679_RS00225

70. apolipoprotein N acyl transferase, EC 2.3.1.-
   Acetyl-CoA + Water + 2,3,4,5-Tetrahydrodipicolinate <=> N Acetyl L 2 amino 6 oxopimelate + Coenzyme A  (cytosol)
   Genes: SMA679_RS09735

71. diacylglycerol kinase (n-C12:0), EC 2.7.1.107
   1,2-Diacyl-sn-glycerol (didodecanoyl, n-C12:0) + ATP => ADP + proton + 1,2-didodecanoyl-sn-glycerol 3-phosphate  (cytosol)
   Genes: SMA679_RS08150

72. CDP-diacylglycerol synthetase (n-C12:0), EC 2.7.7.41
   CTP + proton + 1,2-didodecanoyl-sn-glycerol 3-phosphate => CDP-1,2-didodecanoylglycerol + Diphosphate  (cytosol)
   Genes: SMA679_RS01430

73. Phosphatidylglycerol synthase (n-C12:0), EC 2.7.8.5
   CDP-1,2-didodecanoylglycerol + Glycerol 3-phosphate => CMP + proton + Phosphatidylglycerophosphate (didodecanoyl, n-C12:0)  (cytosol)
   Genes: SMA679_RS10630

74. phosphatidylglycerol phosphate phosphatase (n-C14:0), EC 3.1.3.27
   Water + Phosphatidylglycerophosphate (didodecanoyl, n-C12:0) => Phosphatidylglycerol (didodecanoyl, n-C12:0) + hydrogenphosphate  (cytosol)
   Genes: SMA679_RS09215

75. diacylglycerol kinase (n-C14:0), EC 2.7.1.107
   1,2-Diacyl-sn-glycerol (ditetradecanoyl, n-C14:0) + ATP => ADP + proton + 1,2-ditetradecanoyl-sn-glycerol 3-phosphate  (cytosol)
   Genes: SMA679_RS08150

76. diacylglycerol kinase (n-C14:1), EC 2.7.1.107
   1,2-Diacyl-sn-glycerol (ditetradec-7-enoyl, n-C14:1) + ATP => ADP + proton + 1,2-ditetradec-7-enoyl-sn-glycerol 3-phosphate  (cytosol)
   Genes: SMA679_RS08150

77. CDP-diacylglycerol synthetase (n-C14:1), EC 2.7.7.41
   CTP + proton + 1,2-ditetradec-7-enoyl-sn-glycerol 3-phosphate => CDP-1,2-ditetradec-7-enoylglycerol + Diphosphate  (cytosol)
   Genes: SMA679_RS01430

78. Phosphatidylglycerol synthase (n-C14:1), EC 2.7.8.5
   CDP-1,2-ditetradec-7-enoylglycerol + Glycerol 3-phosphate => CMP + proton + Phosphatidylglycerophosphate (ditetradec-7-enoyl, n-C14:1)  (cytosol)
   Genes: SMA679_RS10630

79. phosphatidylglycerol phosphate phosphatase (n-C14:1), EC 3.1.3.27
   Water + Phosphatidylglycerophosphate (ditetradec-7-enoyl, n-C14:1) => Phosphatidylglycerol (ditetradec-7-enoyl, n-C14:1) + hydrogenphosphate  (cytosol)
   Genes: SMA679_RS09215

80. diacylglycerol kinase (n-C16:0), EC 2.7.1.107
   1,2-Diacyl-sn-glycerol (dihexadecanoyl, n-C16:0) + ATP => ADP + proton + 1,2-dihexadecanoyl-sn-glycerol 3-phosphate  (cytosol)
   Genes: SMA679_RS08150

81. diacylglycerol kinase (n-C16:1), EC 2.7.1.107
   1,2-Diacyl-sn-glycerol (dihexadec-9-enoyl, n-C16:1) + ATP => ADP + proton + 1,2-dihexadec-9-enoyl-sn-glycerol 3-phosphate  (cytosol)
   Genes: SMA679_RS08150

82. CDP-diacylglycerol synthetase (n-C16:1), EC 2.7.7.41
   CTP + proton + 1,2-dihexadec-9-enoyl-sn-glycerol 3-phosphate => CDP-1,2-dihexadec-9-enoylglycerol + Diphosphate  (cytosol)
   Genes: SMA679_RS01430

83. Phosphatidylglycerol synthase (n-C16:1), EC 2.7.8.5
   CDP-1,2-dihexadec-9-enoylglycerol + Glycerol 3-phosphate => CMP + proton + Phosphatidylglycerophosphate (dihexadec-9-enoyl, n-C16:1)  (cytosol)
   Genes: SMA679_RS10630

84. phosphatidylglycerol phosphate phosphatase (n-C16:1), EC 3.1.3.27
   Water + Phosphatidylglycerophosphate (dihexadec-9-enoyl, n-C16:1) => Phosphatidylglycerol (dihexadec-9-enoyl, n-C16:1) + hydrogenphosphate  (cytosol)
   Genes: SMA679_RS09215

85. diacylglycerol kinase (n-C18:0), EC 2.7.1.107
   1,2-Diacyl-sn-glycerol (dioctadecanoyl, n-C18:0) + ATP => ADP + proton + 1,2-dioctadecanoyl-sn-glycerol 3-phosphate  (cytosol)
   Genes: SMA679_RS08150

86. diacylglycerol kinase (n-C18:1), EC 2.7.1.107
   1,2-Diacyl-sn-glycerol (dioctadec-11-enoyl, n-C18:1) + ATP => ADP + proton + 1,2-dioctadec-11-enoyl-sn-glycerol 3-phosphate  (cytosol)
   Genes: SMA679_RS08150

87. CDP-diacylglycerol synthetase (n-C18:1), EC 2.7.7.41
   CTP + proton + 1,2-dioctadec-11-enoyl-sn-glycerol 3-phosphate => CDP-1,2-dioctadec-11-enoylglycerol + Diphosphate  (cytosol)
   Genes: SMA679_RS01430

88. Phosphatidylglycerol synthase (n-C18:1), EC 2.7.8.5
   CDP-1,2-dioctadec-11-enoylglycerol + Glycerol 3-phosphate => CMP + proton + Phosphatidylglycerophosphate (dioctadec-11-enoyl, n-C18:1)  (cytosol)
   Genes: SMA679_RS10630

89. phosphatidylglycerol phosphate phosphatase (n-C18:1), EC 3.1.3.27
   Water + Phosphatidylglycerophosphate (dioctadec-11-enoyl, n-C18:1) => Phosphatidylglycerol (dioctadec-11-enoyl, n-C18:1) + hydrogenphosphate  (cytosol)
   Genes: SMA679_RS09215

90. Glycerophosphodiester Phosphodiesterase (Glycerophosphocholine), EC 3.1.4.2, 3.1.4.46
   sn-Glycero-3-phosphocholine + Water => Choline + Glycerol 3-phosphate + proton  (cytosol)
   Genes: SMA679_RS08990

91. glycerol-3-phosphate acyltransferase (C12:0), EC 2.3.1.15
   Dodecanoyl-ACP (n-C12:0ACP) + Glycerol 3-phosphate => 1-acyl-sn-glycerol 3-phosphate(2-) + acyl carrier protein  (cytosol)
   Genes: SMA679_RS00225 and SMA679_RS04450

92. 1-tetradecanoyl-sn-glycerol 3-phosphate O-acyltransferase (n-C12:0), EC 2.3.1.51
   1-acyl-sn-glycerol 3-phosphate(2-) + Dodecanoyl-ACP (n-C12:0ACP) => acyl carrier protein + 1,2-didodecanoyl-sn-glycerol 3-phosphate  (cytosol)
   Genes: SMA679_RS03210

93. glycerol-3-phosphate acyltransferase (C14:0), EC 2.3.1.15
   Glycerol 3-phosphate + Myristoyl-ACP (n-C14:0ACP) => 1-tetradecanoyl-sn-glycerol 3-phosphate + acyl carrier protein  (cytosol)
   Genes: SMA679_RS00225 and SMA679_RS04450

94. 1-tetradecanoyl-sn-glycerol 3-phosphate O-acyltransferase (n-C14:0), EC 2.3.1.51
   1-tetradecanoyl-sn-glycerol 3-phosphate + Myristoyl-ACP (n-C14:0ACP) => acyl carrier protein + 1,2-ditetradecanoyl-sn-glycerol 3-phosphate  (cytosol)
   Genes: SMA679_RS03210

95. glycerol-3-phosphate acyltransferase (C14:1), EC 2.3.1.15
   Glycerol 3-phosphate + cis-tetradec-7-enoyl-[acyl-carrier protein] (n-C14:1) => 1-tetradec-7-enoyl-sn-glycerol 3-phosphate + acyl carrier protein  (cytosol)
   Genes: SMA679_RS04450 and SMA679_RS00225

96. 1-tetradec-7-enoyl-sn-glycerol 3-phosphate O-acyltransferase (n-C14:1), EC 2.3.1.51
   1-tetradec-7-enoyl-sn-glycerol 3-phosphate + cis-tetradec-7-enoyl-[acyl-carrier protein] (n-C14:1) => acyl carrier protein + 1,2-ditetradec-7-enoyl-sn-glycerol 3-phosphate  (cytosol)
   Genes: SMA679_RS03210

97. glycerol-3-phosphate acyltransferase (C16:0), EC 2.3.1.15
   Glycerol 3-phosphate + Palmitoyl-ACP (n-C16:0ACP) => 1-hexadecanoyl-sn-glycerol 3-phosphate + acyl carrier protein  (cytosol)
   Genes: SMA679_RS00225 and SMA679_RS04450

98. 1-hexadecanoyl-sn-glycerol 3-phosphate O-acyltransferase (n-C16:0), EC 2.3.1.51
   1-hexadecanoyl-sn-glycerol 3-phosphate + Palmitoyl-ACP (n-C16:0ACP) => acyl carrier protein + 1,2-dihexadecanoyl-sn-glycerol 3-phosphate  (cytosol)
   Genes: SMA679_RS03210

99. glycerol-3-phosphate acyltransferase (C16:1), EC 2.3.1.15
   Glycerol 3-phosphate + cis-hexadec-9-enoyl-[acyl-carrier protein] (n-C16:1) => 1-hexadec-9-enoyl-sn-glycerol 3-phosphate + acyl carrier protein  (cytosol)
   Genes: SMA679_RS04450 and SMA679_RS00225

100. 1-hexadec-7-enoyl-sn-glycerol 3-phosphate O-acyltransferase (n-C16:1), EC 2.3.1.51
   1-hexadec-9-enoyl-sn-glycerol 3-phosphate + cis-hexadec-9-enoyl-[acyl-carrier protein] (n-C16:1) => acyl carrier protein + 1,2-dihexadec-9-enoyl-sn-glycerol 3-phosphate  (cytosol)
   Genes: SMA679_RS03210

101. glycerol-3-phosphate acyltransferase (C18:0), EC 2.3.1.15
   Glycerol 3-phosphate + Octadecanoyl-ACP (n-C18:0ACP) => 1-octadecanoyl-sn-glycerol 3-phosphate + acyl carrier protein  (cytosol)
   Genes: SMA679_RS04450 and SMA679_RS00225

102. 1-octadecanoyl-sn-glycerol 3-phosphate O-acyltransferase (n-C18:0), EC 2.3.1.51
   1-octadecanoyl-sn-glycerol 3-phosphate + Octadecanoyl-ACP (n-C18:0ACP) => acyl carrier protein + 1,2-dioctadecanoyl-sn-glycerol 3-phosphate  (cytosol)
   Genes: SMA679_RS03210

103. glycerol-3-phosphate acyltransferase (C18:1), EC 2.3.1.15
   Glycerol 3-phosphate + cis-octadec-11-enoyl-[acyl-carrier protein] (n-C18:1) => 1-octadec-11-enoyl-sn-glycerol 3-phosphate + acyl carrier protein  (cytosol)
   Genes: SMA679_RS00225 and SMA679_RS04450

104. 1-octadec-7-enoyl-sn-glycerol 3-phosphate O-acyltransferase (n-C18:1), EC 2.3.1.51
   1-octadec-11-enoyl-sn-glycerol 3-phosphate + cis-octadec-11-enoyl-[acyl-carrier protein] (n-C18:1) => acyl carrier protein + 1,2-dioctadec-11-enoyl-sn-glycerol 3-phosphate  (cytosol)
   Genes: SMA679_RS03210

105. glycerol-3-phosphate cytidylyltransferase, EC 2.7.7.39
   CTP + Glycerol 3-phosphate + proton => CDPglycerol + Diphosphate  (cytosol)

106. Glycerol-3-Phosphate Dehydrogenase (NAD), EC 1.1.1.94
   Glycerol 3-phosphate + Nicotinamide adenine dinucleotide <=> Dihydroxyacetone phosphate + proton + Nicotinamide adenine dinucleotide - reduced  (cytosol)
   Genes: SMA679_RS09710

107. glycerol-3-phosphate dehydrogenase (NADP), EC 1.1.1.94
   Glycerol 3-phosphate + Nicotinamide adenine dinucleotide phosphate => Dihydroxyacetone phosphate + proton + Nicotinamide adenine dinucleotide phosphate - reduced  (cytosol)
   Genes: SMA679_RS09710

108. Glycerophosphodiester phosphodiesterase (Glycerophosphoethanolamine), EC 3.1.4.46
   sn-Glycero-3-phosphoethanolamine + Water => Ethanolamine + Glycerol 3-phosphate + proton  (cytosol)
   Genes: SMA679_RS08990

109. Glycerophosphodiester phosphodiesterase (Glycerophosphoglycerol), EC 3.1.4.46
   Glycerophosphoglycerol + Water => Glycerol 3-phosphate + Glycerol + proton  (cytosol)
   Genes: SMA679_RS08990

110. anteisoheptadecanoyl-Diacylglycerol kinase, EC 2.7.1.107
   1,2-Dianteisoheptadecanoyl-sn-glycerol + ATP => ADP + proton + 1,2-dianteisoheptadecanoyl-sn-glycerol 3-phosphate (14-methyl-hexadecanoyl, anteiso-C17)  (cytosol)
   Genes: SMA679_RS08150

111. anteisopentadecanoyl-Diacylglycerol kinase, EC 2.7.1.107
   1,2-Dianteisopentadecanoyl-sn-glycerol + ATP => ADP + proton + 1,2-dianteisopentadecanoyl-sn-glycerol 3-phosphate (12-methyl-tetradecanoyl, anteiso-C15)  (cytosol)
   Genes: SMA679_RS08150

112. isoheptadecanoyl-Diacylglycerol kinase, EC 2.7.1.107
   1,2-Diisoheptadecanoyl-sn-glycerol + ATP => ADP + proton + 1,2-diisoheptadecanoyl-sn-glycerol 3-phosphate (15-methyl-hexadecanoyl, iso-C17)  (cytosol)
   Genes: SMA679_RS08150

113. isohexadecanoyl-Diacylglycerol kinase, EC 2.7.1.107
   1,2-Diisohexadecanoyl-sn-glycerol + ATP => ADP + proton + 1,2-diisohexadecanoyl-sn-glycerol 3-phosphate (14-methyl-pentadecanoyl, iso-C16)  (cytosol)
   Genes: SMA679_RS08150

114. isopentadecanoyl-Diacylglycerol kinase, EC 2.7.1.107
   1,2-Diisopentadecanoyl-sn-glycerol + ATP => ADP + proton + 1,2-diisopentadecanoyl-sn-glycerol 3-phosphate (13-methyl-tetradecanoyl, iso-C15)  (cytosol)
   Genes: SMA679_RS08150

115. isotetradecanoyl-Diacylglycerol kinase, EC 2.7.1.107
   1,2-Diisotetradecanoyl-sn-glycerol + ATP => ADP + proton + 1,2-diisotetradecanoyl-sn-glycerol 3-phosphate (12-methyl-tridecanoyl, iso-C14)  (cytosol)
   Genes: SMA679_RS08150

Subsystem: Glycerophospholipid metabolism